One subsystem of ecModel_batch (SysBioChalmers/EnzymeConstrained_humanModels), a genome-scale metabolic model of Homo sapiens: 324 reactions and 34 genes (part 1 of 2).

- benzo[a]pyrene + H+ + NADPH + O2 => pmet_HMR_6992 in the cytosol. (arm), encoded by CYP1B1 or CYP1A1.
- 2.1786e-05 prot_Q16678 [extracellular] + pmet_HMR_6992 [cytosol] => benzo[a]pyrene-9,10-oxide [cytosol] + H2O [cytosol] + NADP+ [cytosol]. (No1), encoded by CYP1B1.
- benzo[a]pyrene-9,10-oxide => 9-hydroxybenzo[a]pyrene in the cytosol. HMR_6997, no gene assigned.
- 9-hydroxybenzo[a]pyrene + H+ + NADPH + O2 => pmet_HMR_7000 in the cytosol. (arm), encoded by CYP1B1 or CYP1A1.
- 2.1786e-05 prot_Q16678 [extracellular] + pmet_HMR_7000 [cytosol] => 9-hydroxybenzo[a]pyrene-4,5-oxide [cytosol] + H2O [cytosol] + NADP+ [cytosol]. (No1), encoded by CYP1B1.
- 2.1786e-05 prot_P04798 [extracellular] + pmet_HMR_7000 [cytosol] => 9-hydroxybenzo[a]pyrene-4,5-oxide [cytosol] + H2O [cytosol] + NADP+ [cytosol]. (No2), encoded by CYP1A1.
- 2.1786e-05 prot_P04798 [extracellular] + pmet_HMR_6992 [cytosol] => benzo[a]pyrene-9,10-oxide [cytosol] + H2O [cytosol] + NADP+ [cytosol]. (No2), encoded by CYP1A1.
- benzo[a]pyrene + H+ + NADPH + O2 => pmet_HMR_6993 in the cytosol. (arm), encoded by CYP1B1 or CYP1A1.
- 2.1786e-05 prot_Q16678 [extracellular] + pmet_HMR_6993 [cytosol] => benzo[a]pyrene-7,8-oxide [cytosol] + H2O [cytosol] + NADP+ [cytosol]. (No1), encoded by CYP1B1.
- benzo[a]pyrene-7,8-oxide [cytosol] + H2O [cytosol] + 0.00020745 prot_P07099 [extracellular] => benzo[a]pyrene-7,8-diol [cytosol]. (No1), encoded by EPHX1.
- benzo[a]pyrene-7,8-diol + GSH + H+ => pmet_HMR_6998 in the cytosol. (arm), encoded by MGST1 or GSTP1 or MGST2 or GSTM1 or GSTM3 or MGST3 or GSTO1 or GSTM4 or GSTA4 or GSTK1 or GSTM2 or GSTA1.
- 2.0276e-07 prot_P10620 [extracellular] + pmet_HMR_6998 [cytosol] => 7,8-dihydro-7-hydroxy-8-S-glutathionyl-benzo[a]pyrene [cytosol] + H2O [cytosol]. (No1), encoded by MGST1.
- 2.0276e-07 prot_P09211 [extracellular] + pmet_HMR_6998 [cytosol] => 7,8-dihydro-7-hydroxy-8-S-glutathionyl-benzo[a]pyrene [cytosol] + H2O [cytosol]. (No2), encoded by GSTP1.
- 2.0276e-07 prot_Q99735 [extracellular] + pmet_HMR_6998 [cytosol] => 7,8-dihydro-7-hydroxy-8-S-glutathionyl-benzo[a]pyrene [cytosol] + H2O [cytosol]. (No3), encoded by MGST2.
- 2.0276e-07 prot_P09488 [extracellular] + pmet_HMR_6998 [cytosol] => 7,8-dihydro-7-hydroxy-8-S-glutathionyl-benzo[a]pyrene [cytosol] + H2O [cytosol]. (No4), encoded by GSTM1.
- 2.0276e-07 prot_P21266 [extracellular] + pmet_HMR_6998 [cytosol] => 7,8-dihydro-7-hydroxy-8-S-glutathionyl-benzo[a]pyrene [cytosol] + H2O [cytosol]. (No5), encoded by GSTM3.
- 2.0276e-07 prot_O14880 [extracellular] + pmet_HMR_6998 [cytosol] => 7,8-dihydro-7-hydroxy-8-S-glutathionyl-benzo[a]pyrene [cytosol] + H2O [cytosol]. (No6), encoded by MGST3.
- 2.0276e-07 prot_P78417 [extracellular] + pmet_HMR_6998 [cytosol] => 7,8-dihydro-7-hydroxy-8-S-glutathionyl-benzo[a]pyrene [cytosol] + H2O [cytosol]. (No7), encoded by GSTO1.
- 2.0276e-07 prot_Q03013 [extracellular] + pmet_HMR_6998 [cytosol] => 7,8-dihydro-7-hydroxy-8-S-glutathionyl-benzo[a]pyrene [cytosol] + H2O [cytosol]. (No8), encoded by GSTM4.
- 2.0276e-07 prot_O15217 [extracellular] + pmet_HMR_6998 [cytosol] => 7,8-dihydro-7-hydroxy-8-S-glutathionyl-benzo[a]pyrene [cytosol] + H2O [cytosol]. (No9), encoded by GSTA4.
- 2.0276e-07 prot_Q9Y2Q3 [extracellular] + pmet_HMR_6998 [cytosol] => 7,8-dihydro-7-hydroxy-8-S-glutathionyl-benzo[a]pyrene [cytosol] + H2O [cytosol]. (No10), encoded by GSTK1.
- 2.0276e-07 prot_P28161 [extracellular] + pmet_HMR_6998 [cytosol] => 7,8-dihydro-7-hydroxy-8-S-glutathionyl-benzo[a]pyrene [cytosol] + H2O [cytosol]. (No11), encoded by GSTM2.
- 2.0276e-07 prot_P08263 [extracellular] + pmet_HMR_6998 [cytosol] => 7,8-dihydro-7-hydroxy-8-S-glutathionyl-benzo[a]pyrene [cytosol] + H2O [cytosol]. (No12), encoded by GSTA1.
- benzo[a]pyrene-7,8-diol + H+ + NADPH + O2 => pmet_HMR_6999 in the cytosol. (arm), encoded by CYP1B1 or CYP1A1.
- 2.1786e-05 prot_Q16678 [extracellular] + pmet_HMR_6999 [cytosol] => benzo[a]pyrene-7,8-dihydrodiol-9,10-oxide [cytosol] + H2O [cytosol] + NADP+ [cytosol]. (No1), encoded by CYP1B1.
- 2.1786e-05 prot_P04798 [extracellular] + pmet_HMR_6999 [cytosol] => benzo[a]pyrene-7,8-dihydrodiol-9,10-oxide [cytosol] + H2O [cytosol] + NADP+ [cytosol]. (No2), encoded by CYP1A1.
- benzo[a]pyrene-7,8-diol [cytosol] + 0.00020745 prot_P07099 [extracellular] => benzo[a]pyrene-7,8-oxide [cytosol] + H2O [cytosol]. (reversible) (No1), encoded by EPHX1.
- 2.1786e-05 prot_P04798 [extracellular] + pmet_HMR_6993 [cytosol] => benzo[a]pyrene-7,8-oxide [cytosol] + H2O [cytosol] + NADP+ [cytosol]. (No2), encoded by CYP1A1.
- benzo[a]pyrene + H+ + NADPH + O2 => pmet_HMR_6994 in the cytosol. (arm), encoded by CYP1B1 or CYP1A1.
- 2.1786e-05 prot_Q16678 [extracellular] + pmet_HMR_6994 [cytosol] => benzo[a]pyrene-4,5-oxide [cytosol] + H2O [cytosol] + NADP+ [cytosol]. (No1), encoded by CYP1B1.
- benzo[a]pyrene-4,5-oxide + GSH + H+ => pmet_HMR_6995_REV in the cytosol. (reversible) (arm), encoded by MGST1 or GSTP1 or MGST2 or GSTM1 or GSTM3 or MGST3 or GSTO1 or GSTM4 or GSTA4 or GSTK1 or GSTM2 or GSTA1.
- 2.0276e-07 prot_P10620 [extracellular] + pmet_HMR_6995_REV [cytosol] => 4,5-dihydro-4-hydroxy-5-S-glutathionyl-benzo[a]pyrene [cytosol]. (reversible) (No1), encoded by MGST1.
- 4,5-dihydro-4-hydroxy-5-S-glutathionyl-benzo[a]pyrene => pmet_HMR_6995 in the cytosol. (arm), encoded by MGST1 or GSTP1 or MGST2 or GSTM1 or GSTM3 or MGST3 or GSTO1 or GSTM4 or GSTA4 or GSTK1 or GSTM2 or GSTA1.
- 2.8935e-08 prot_P10620 [extracellular] + pmet_HMR_6995 [cytosol] => benzo[a]pyrene-4,5-oxide [cytosol] + GSH [cytosol] + H+ [cytosol]. (No1), encoded by MGST1.
- (1R,2S)-naphthalene 1,2-oxide + GSH => pmet_HMR_7003 in the cytosol. (arm), encoded by MGST1 or GSTP1 or MGST2 or GSTM1 or GSTM3 or MGST3 or GSTO1 or GSTM4 or GSTA4 or GSTK1 or GSTM2 or GSTA1.
- 2.0276e-07 prot_P10620 [extracellular] + pmet_HMR_7003 [cytosol] => (1R)-hydroxy-(2R)-glutathionyl-1,2-dihydronaphthalene [cytosol] + H+ [cytosol]. (No1), encoded by MGST1.
- 2.0276e-07 prot_P09211 [extracellular] + pmet_HMR_7003 [cytosol] => (1R)-hydroxy-(2R)-glutathionyl-1,2-dihydronaphthalene [cytosol] + H+ [cytosol]. (No2), encoded by GSTP1.
- 2.0276e-07 prot_Q99735 [extracellular] + pmet_HMR_7003 [cytosol] => (1R)-hydroxy-(2R)-glutathionyl-1,2-dihydronaphthalene [cytosol] + H+ [cytosol]. (No3), encoded by MGST2.
- 2.0276e-07 prot_P09488 [extracellular] + pmet_HMR_7003 [cytosol] => (1R)-hydroxy-(2R)-glutathionyl-1,2-dihydronaphthalene [cytosol] + H+ [cytosol]. (No4), encoded by GSTM1.
- 2.0276e-07 prot_P21266 [extracellular] + pmet_HMR_7003 [cytosol] => (1R)-hydroxy-(2R)-glutathionyl-1,2-dihydronaphthalene [cytosol] + H+ [cytosol]. (No5), encoded by GSTM3.
- 2.0276e-07 prot_O14880 [extracellular] + pmet_HMR_7003 [cytosol] => (1R)-hydroxy-(2R)-glutathionyl-1,2-dihydronaphthalene [cytosol] + H+ [cytosol]. (No6), encoded by MGST3.
- 2.0276e-07 prot_P78417 [extracellular] + pmet_HMR_7003 [cytosol] => (1R)-hydroxy-(2R)-glutathionyl-1,2-dihydronaphthalene [cytosol] + H+ [cytosol]. (No7), encoded by GSTO1.
- 2.0276e-07 prot_Q03013 [extracellular] + pmet_HMR_7003 [cytosol] => (1R)-hydroxy-(2R)-glutathionyl-1,2-dihydronaphthalene [cytosol] + H+ [cytosol]. (No8), encoded by GSTM4.
- 2.0276e-07 prot_O15217 [extracellular] + pmet_HMR_7003 [cytosol] => (1R)-hydroxy-(2R)-glutathionyl-1,2-dihydronaphthalene [cytosol] + H+ [cytosol]. (No9), encoded by GSTA4.
- 2.0276e-07 prot_Q9Y2Q3 [extracellular] + pmet_HMR_7003 [cytosol] => (1R)-hydroxy-(2R)-glutathionyl-1,2-dihydronaphthalene [cytosol] + H+ [cytosol]. (No10), encoded by GSTK1.
- 2.0276e-07 prot_P28161 [extracellular] + pmet_HMR_7003 [cytosol] => (1R)-hydroxy-(2R)-glutathionyl-1,2-dihydronaphthalene [cytosol] + H+ [cytosol]. (No11), encoded by GSTM2.
- 2.0276e-07 prot_P08263 [extracellular] + pmet_HMR_7003 [cytosol] => (1R)-hydroxy-(2R)-glutathionyl-1,2-dihydronaphthalene [cytosol] + H+ [cytosol]. (No12), encoded by GSTA1.
- (1S,2R)-naphthalene 1,2-oxide + GSH => pmet_HMR_7013 in the cytosol. (arm), encoded by MGST1 or GSTP1 or MGST2 or GSTM1 or GSTM3 or MGST3 or GSTO1 or GSTM4 or GSTA4 or GSTK1 or GSTM2 or GSTA1.
- 2.0276e-07 prot_P10620 [extracellular] + pmet_HMR_7013 [cytosol] => (1S)-hydroxy-(2S)-glutathionyl-1,2-dihydronaphthalene [cytosol] + H+ [cytosol]. (No1), encoded by MGST1.
- 2.0276e-07 prot_P09211 [extracellular] + pmet_HMR_7013 [cytosol] => (1S)-hydroxy-(2S)-glutathionyl-1,2-dihydronaphthalene [cytosol] + H+ [cytosol]. (No2), encoded by GSTP1.
- 2.0276e-07 prot_Q99735 [extracellular] + pmet_HMR_7013 [cytosol] => (1S)-hydroxy-(2S)-glutathionyl-1,2-dihydronaphthalene [cytosol] + H+ [cytosol]. (No3), encoded by MGST2.
- 2.0276e-07 prot_P09488 [extracellular] + pmet_HMR_7013 [cytosol] => (1S)-hydroxy-(2S)-glutathionyl-1,2-dihydronaphthalene [cytosol] + H+ [cytosol]. (No4), encoded by GSTM1.
- 2.0276e-07 prot_P21266 [extracellular] + pmet_HMR_7013 [cytosol] => (1S)-hydroxy-(2S)-glutathionyl-1,2-dihydronaphthalene [cytosol] + H+ [cytosol]. (No5), encoded by GSTM3.
- 2.0276e-07 prot_O14880 [extracellular] + pmet_HMR_7013 [cytosol] => (1S)-hydroxy-(2S)-glutathionyl-1,2-dihydronaphthalene [cytosol] + H+ [cytosol]. (No6), encoded by MGST3.
- 2.0276e-07 prot_P78417 [extracellular] + pmet_HMR_7013 [cytosol] => (1S)-hydroxy-(2S)-glutathionyl-1,2-dihydronaphthalene [cytosol] + H+ [cytosol]. (No7), encoded by GSTO1.
- 2.0276e-07 prot_Q03013 [extracellular] + pmet_HMR_7013 [cytosol] => (1S)-hydroxy-(2S)-glutathionyl-1,2-dihydronaphthalene [cytosol] + H+ [cytosol]. (No8), encoded by GSTM4.
- 2.0276e-07 prot_O15217 [extracellular] + pmet_HMR_7013 [cytosol] => (1S)-hydroxy-(2S)-glutathionyl-1,2-dihydronaphthalene [cytosol] + H+ [cytosol]. (No9), encoded by GSTA4.
- 2.0276e-07 prot_Q9Y2Q3 [extracellular] + pmet_HMR_7013 [cytosol] => (1S)-hydroxy-(2S)-glutathionyl-1,2-dihydronaphthalene [cytosol] + H+ [cytosol]. (No10), encoded by GSTK1.
- 2.0276e-07 prot_P28161 [extracellular] + pmet_HMR_7013 [cytosol] => (1S)-hydroxy-(2S)-glutathionyl-1,2-dihydronaphthalene [cytosol] + H+ [cytosol]. (No11), encoded by GSTM2.
- 2.0276e-07 prot_P08263 [extracellular] + pmet_HMR_7013 [cytosol] => (1S)-hydroxy-(2S)-glutathionyl-1,2-dihydronaphthalene [cytosol] + H+ [cytosol]. (No12), encoded by GSTA1.
- aflatoxin B1-exo-8,9-epoxide + GSH + H+ => pmet_HMR_7022 in the cytosol. (arm), encoded by MGST1 or GSTP1 or MGST2 or GSTM1 or GSTM3 or MGST3 or GSTO1 or GSTM4 or GSTA4 or GSTK1 or GSTM2 or GSTA1.
- 2.0276e-07 prot_P10620 [extracellular] + pmet_HMR_7022 [cytosol] => aflatoxin B1-exo-8,9-epoxide-GSH [cytosol]. (No1), encoded by MGST1.
- 2.0276e-07 prot_P09211 [extracellular] + pmet_HMR_7022 [cytosol] => aflatoxin B1-exo-8,9-epoxide-GSH [cytosol]. (No2), encoded by GSTP1.
- 2.0276e-07 prot_Q99735 [extracellular] + pmet_HMR_7022 [cytosol] => aflatoxin B1-exo-8,9-epoxide-GSH [cytosol]. (No3), encoded by MGST2.
- 2.0276e-07 prot_P09488 [extracellular] + pmet_HMR_7022 [cytosol] => aflatoxin B1-exo-8,9-epoxide-GSH [cytosol]. (No4), encoded by GSTM1.
- 2.0276e-07 prot_P21266 [extracellular] + pmet_HMR_7022 [cytosol] => aflatoxin B1-exo-8,9-epoxide-GSH [cytosol]. (No5), encoded by GSTM3.
- 2.0276e-07 prot_O14880 [extracellular] + pmet_HMR_7022 [cytosol] => aflatoxin B1-exo-8,9-epoxide-GSH [cytosol]. (No6), encoded by MGST3.
- 2.0276e-07 prot_P78417 [extracellular] + pmet_HMR_7022 [cytosol] => aflatoxin B1-exo-8,9-epoxide-GSH [cytosol]. (No7), encoded by GSTO1.
- 2.0276e-07 prot_Q03013 [extracellular] + pmet_HMR_7022 [cytosol] => aflatoxin B1-exo-8,9-epoxide-GSH [cytosol]. (No8), encoded by GSTM4.
- 2.0276e-07 prot_O15217 [extracellular] + pmet_HMR_7022 [cytosol] => aflatoxin B1-exo-8,9-epoxide-GSH [cytosol]. (No9), encoded by GSTA4.
- 2.0276e-07 prot_Q9Y2Q3 [extracellular] + pmet_HMR_7022 [cytosol] => aflatoxin B1-exo-8,9-epoxide-GSH [cytosol]. (No10), encoded by GSTK1.
- 2.0276e-07 prot_P28161 [extracellular] + pmet_HMR_7022 [cytosol] => aflatoxin B1-exo-8,9-epoxide-GSH [cytosol]. (No11), encoded by GSTM2.
- 2.0276e-07 prot_P08263 [extracellular] + pmet_HMR_7022 [cytosol] => aflatoxin B1-exo-8,9-epoxide-GSH [cytosol]. (No12), encoded by GSTA1.
- GSH + trichloroethene => pmet_HMR_7029 in the cytosol. (arm), encoded by MGST1 or GSTP1 or MGST2 or GSTM1 or GSTM3 or MGST3 or GSTO1 or GSTM4 or GSTA4 or GSTK1 or GSTM2 or GSTA1.
- 2.0276e-07 prot_P10620 [extracellular] + pmet_HMR_7029 [cytosol] => hydrochloride [cytosol] + S-(1,2-dichlorovinyl)glutathione [cytosol]. (No1), encoded by MGST1.
- 2.0276e-07 prot_P09211 [extracellular] + pmet_HMR_7029 [cytosol] => hydrochloride [cytosol] + S-(1,2-dichlorovinyl)glutathione [cytosol]. (No2), encoded by GSTP1.
- 2.0276e-07 prot_Q99735 [extracellular] + pmet_HMR_7029 [cytosol] => hydrochloride [cytosol] + S-(1,2-dichlorovinyl)glutathione [cytosol]. (No3), encoded by MGST2.
- 2.0276e-07 prot_P09488 [extracellular] + pmet_HMR_7029 [cytosol] => hydrochloride [cytosol] + S-(1,2-dichlorovinyl)glutathione [cytosol]. (No4), encoded by GSTM1.
- 2.0276e-07 prot_P21266 [extracellular] + pmet_HMR_7029 [cytosol] => hydrochloride [cytosol] + S-(1,2-dichlorovinyl)glutathione [cytosol]. (No5), encoded by GSTM3.
- 2.0276e-07 prot_O14880 [extracellular] + pmet_HMR_7029 [cytosol] => hydrochloride [cytosol] + S-(1,2-dichlorovinyl)glutathione [cytosol]. (No6), encoded by MGST3.
- 2.0276e-07 prot_P78417 [extracellular] + pmet_HMR_7029 [cytosol] => hydrochloride [cytosol] + S-(1,2-dichlorovinyl)glutathione [cytosol]. (No7), encoded by GSTO1.
- 2.0276e-07 prot_Q03013 [extracellular] + pmet_HMR_7029 [cytosol] => hydrochloride [cytosol] + S-(1,2-dichlorovinyl)glutathione [cytosol]. (No8), encoded by GSTM4.
- 2.0276e-07 prot_O15217 [extracellular] + pmet_HMR_7029 [cytosol] => hydrochloride [cytosol] + S-(1,2-dichlorovinyl)glutathione [cytosol]. (No9), encoded by GSTA4.
- 2.0276e-07 prot_Q9Y2Q3 [extracellular] + pmet_HMR_7029 [cytosol] => hydrochloride [cytosol] + S-(1,2-dichlorovinyl)glutathione [cytosol]. (No10), encoded by GSTK1.
- 2.0276e-07 prot_P28161 [extracellular] + pmet_HMR_7029 [cytosol] => hydrochloride [cytosol] + S-(1,2-dichlorovinyl)glutathione [cytosol]. (No11), encoded by GSTM2.
- 2.0276e-07 prot_P08263 [extracellular] + pmet_HMR_7029 [cytosol] => hydrochloride [cytosol] + S-(1,2-dichlorovinyl)glutathione [cytosol]. (No12), encoded by GSTA1.
- bromobenzene-3,4-oxide + GSH + H+ => pmet_HMR_7041 in the cytosol. (arm), encoded by MGST1 or GSTP1 or MGST2 or GSTM1 or GSTM3 or MGST3 or GSTO1 or GSTM4 or GSTA4 or GSTK1 or GSTM2 or GSTA1.
- 2.0276e-07 prot_P10620 [extracellular] + pmet_HMR_7041 [cytosol] => 3,4-dihydro-3-hydroxy-4-S-glutathionyl bromobenzene [cytosol]. (No1), encoded by MGST1.
- 2.0276e-07 prot_P09211 [extracellular] + pmet_HMR_7041 [cytosol] => 3,4-dihydro-3-hydroxy-4-S-glutathionyl bromobenzene [cytosol]. (No2), encoded by GSTP1.
- 2.0276e-07 prot_Q99735 [extracellular] + pmet_HMR_7041 [cytosol] => 3,4-dihydro-3-hydroxy-4-S-glutathionyl bromobenzene [cytosol]. (No3), encoded by MGST2.
- 2.0276e-07 prot_P09488 [extracellular] + pmet_HMR_7041 [cytosol] => 3,4-dihydro-3-hydroxy-4-S-glutathionyl bromobenzene [cytosol]. (No4), encoded by GSTM1.
- 2.0276e-07 prot_P21266 [extracellular] + pmet_HMR_7041 [cytosol] => 3,4-dihydro-3-hydroxy-4-S-glutathionyl bromobenzene [cytosol]. (No5), encoded by GSTM3.
- 2.0276e-07 prot_O14880 [extracellular] + pmet_HMR_7041 [cytosol] => 3,4-dihydro-3-hydroxy-4-S-glutathionyl bromobenzene [cytosol]. (No6), encoded by MGST3.
- 2.0276e-07 prot_P78417 [extracellular] + pmet_HMR_7041 [cytosol] => 3,4-dihydro-3-hydroxy-4-S-glutathionyl bromobenzene [cytosol]. (No7), encoded by GSTO1.
- 2.0276e-07 prot_Q03013 [extracellular] + pmet_HMR_7041 [cytosol] => 3,4-dihydro-3-hydroxy-4-S-glutathionyl bromobenzene [cytosol]. (No8), encoded by GSTM4.
- 2.0276e-07 prot_O15217 [extracellular] + pmet_HMR_7041 [cytosol] => 3,4-dihydro-3-hydroxy-4-S-glutathionyl bromobenzene [cytosol]. (No9), encoded by GSTA4.
- 2.0276e-07 prot_Q9Y2Q3 [extracellular] + pmet_HMR_7041 [cytosol] => 3,4-dihydro-3-hydroxy-4-S-glutathionyl bromobenzene [cytosol]. (No10), encoded by GSTK1.
- 2.0276e-07 prot_P28161 [extracellular] + pmet_HMR_7041 [cytosol] => 3,4-dihydro-3-hydroxy-4-S-glutathionyl bromobenzene [cytosol]. (No11), encoded by GSTM2.
- 2.0276e-07 prot_P08263 [extracellular] + pmet_HMR_7041 [cytosol] => 3,4-dihydro-3-hydroxy-4-S-glutathionyl bromobenzene [cytosol]. (No12), encoded by GSTA1.
- bromobenzene-2,3-oxide + GSH + H+ => pmet_HMR_7050 in the cytosol. (arm), encoded by MGST1 or GSTP1 or MGST2 or GSTM1 or GSTM3 or MGST3 or GSTO1 or GSTM4 or GSTA4 or GSTK1 or GSTM2 or GSTA1.
- 2.0276e-07 prot_P10620 [extracellular] + pmet_HMR_7050 [cytosol] => 2,3-dihydro-2-S-glutathionyl-3-hydroxy bromobenzene [cytosol]. (No1), encoded by MGST1.
- 2.0276e-07 prot_P09211 [extracellular] + pmet_HMR_7050 [cytosol] => 2,3-dihydro-2-S-glutathionyl-3-hydroxy bromobenzene [cytosol]. (No2), encoded by GSTP1.
- 2.0276e-07 prot_Q99735 [extracellular] + pmet_HMR_7050 [cytosol] => 2,3-dihydro-2-S-glutathionyl-3-hydroxy bromobenzene [cytosol]. (No3), encoded by MGST2.
- 2.0276e-07 prot_P09488 [extracellular] + pmet_HMR_7050 [cytosol] => 2,3-dihydro-2-S-glutathionyl-3-hydroxy bromobenzene [cytosol]. (No4), encoded by GSTM1.
- 2.0276e-07 prot_P21266 [extracellular] + pmet_HMR_7050 [cytosol] => 2,3-dihydro-2-S-glutathionyl-3-hydroxy bromobenzene [cytosol]. (No5), encoded by GSTM3.
- 2.0276e-07 prot_O14880 [extracellular] + pmet_HMR_7050 [cytosol] => 2,3-dihydro-2-S-glutathionyl-3-hydroxy bromobenzene [cytosol]. (No6), encoded by MGST3.
- 2.0276e-07 prot_P78417 [extracellular] + pmet_HMR_7050 [cytosol] => 2,3-dihydro-2-S-glutathionyl-3-hydroxy bromobenzene [cytosol]. (No7), encoded by GSTO1.
- 2.0276e-07 prot_Q03013 [extracellular] + pmet_HMR_7050 [cytosol] => 2,3-dihydro-2-S-glutathionyl-3-hydroxy bromobenzene [cytosol]. (No8), encoded by GSTM4.
- 2.0276e-07 prot_O15217 [extracellular] + pmet_HMR_7050 [cytosol] => 2,3-dihydro-2-S-glutathionyl-3-hydroxy bromobenzene [cytosol]. (No9), encoded by GSTA4.
- 2.0276e-07 prot_Q9Y2Q3 [extracellular] + pmet_HMR_7050 [cytosol] => 2,3-dihydro-2-S-glutathionyl-3-hydroxy bromobenzene [cytosol]. (No10), encoded by GSTK1.
- 2.0276e-07 prot_P28161 [extracellular] + pmet_HMR_7050 [cytosol] => 2,3-dihydro-2-S-glutathionyl-3-hydroxy bromobenzene [cytosol]. (No11), encoded by GSTM2.
- 2.0276e-07 prot_P08263 [extracellular] + pmet_HMR_7050 [cytosol] => 2,3-dihydro-2-S-glutathionyl-3-hydroxy bromobenzene [cytosol]. (No12), encoded by GSTA1.
- 1-nitronaphthalene-5,6-oxide + GSH + H+ => pmet_HMR_7079 in the cytosol. (arm), encoded by MGST1 or GSTP1 or MGST2 or GSTM1 or GSTM3 or MGST3 or GSTO1 or GSTM4 or GSTA4 or GSTK1 or GSTM2 or GSTA1.
- 2.0276e-07 prot_P10620 [extracellular] + pmet_HMR_7079 [cytosol] => 1-nitro-5-hydroxy-6-glutathionyl-5,6-dihydronaphthalene [cytosol]. (No1), encoded by MGST1.
- 2.0276e-07 prot_P09211 [extracellular] + pmet_HMR_7079 [cytosol] => 1-nitro-5-hydroxy-6-glutathionyl-5,6-dihydronaphthalene [cytosol]. (No2), encoded by GSTP1.
- 2.0276e-07 prot_Q99735 [extracellular] + pmet_HMR_7079 [cytosol] => 1-nitro-5-hydroxy-6-glutathionyl-5,6-dihydronaphthalene [cytosol]. (No3), encoded by MGST2.
- 2.0276e-07 prot_P09488 [extracellular] + pmet_HMR_7079 [cytosol] => 1-nitro-5-hydroxy-6-glutathionyl-5,6-dihydronaphthalene [cytosol]. (No4), encoded by GSTM1.
- 2.0276e-07 prot_P21266 [extracellular] + pmet_HMR_7079 [cytosol] => 1-nitro-5-hydroxy-6-glutathionyl-5,6-dihydronaphthalene [cytosol]. (No5), encoded by GSTM3.
- 2.0276e-07 prot_O14880 [extracellular] + pmet_HMR_7079 [cytosol] => 1-nitro-5-hydroxy-6-glutathionyl-5,6-dihydronaphthalene [cytosol]. (No6), encoded by MGST3.
- 2.0276e-07 prot_P78417 [extracellular] + pmet_HMR_7079 [cytosol] => 1-nitro-5-hydroxy-6-glutathionyl-5,6-dihydronaphthalene [cytosol]. (No7), encoded by GSTO1.
- 2.0276e-07 prot_Q03013 [extracellular] + pmet_HMR_7079 [cytosol] => 1-nitro-5-hydroxy-6-glutathionyl-5,6-dihydronaphthalene [cytosol]. (No8), encoded by GSTM4.
- 2.0276e-07 prot_O15217 [extracellular] + pmet_HMR_7079 [cytosol] => 1-nitro-5-hydroxy-6-glutathionyl-5,6-dihydronaphthalene [cytosol]. (No9), encoded by GSTA4.
- 2.0276e-07 prot_Q9Y2Q3 [extracellular] + pmet_HMR_7079 [cytosol] => 1-nitro-5-hydroxy-6-glutathionyl-5,6-dihydronaphthalene [cytosol]. (No10), encoded by GSTK1.
- 2.0276e-07 prot_P28161 [extracellular] + pmet_HMR_7079 [cytosol] => 1-nitro-5-hydroxy-6-glutathionyl-5,6-dihydronaphthalene [cytosol]. (No11), encoded by GSTM2.
- 2.0276e-07 prot_P08263 [extracellular] + pmet_HMR_7079 [cytosol] => 1-nitro-5-hydroxy-6-glutathionyl-5,6-dihydronaphthalene [cytosol]. (No12), encoded by GSTA1.
- 1-nitronaphthalene-5,6-oxide + GSH + H+ => pmet_HMR_7080 in the cytosol. (arm), encoded by MGST1 or GSTP1 or MGST2 or GSTM1 or GSTM3 or MGST3 or GSTO1 or GSTM4 or GSTA4 or GSTK1 or GSTM2 or GSTA1.
- 2.0276e-07 prot_P10620 [extracellular] + pmet_HMR_7080 [cytosol] => 1-nitro-5-glutathionyl-6-hydroxy-5,6-dihydronaphthalene [cytosol]. (No1), encoded by MGST1.
- 2.0276e-07 prot_P09211 [extracellular] + pmet_HMR_7080 [cytosol] => 1-nitro-5-glutathionyl-6-hydroxy-5,6-dihydronaphthalene [cytosol]. (No2), encoded by GSTP1.
- 2.0276e-07 prot_Q99735 [extracellular] + pmet_HMR_7080 [cytosol] => 1-nitro-5-glutathionyl-6-hydroxy-5,6-dihydronaphthalene [cytosol]. (No3), encoded by MGST2.
- 2.0276e-07 prot_P09488 [extracellular] + pmet_HMR_7080 [cytosol] => 1-nitro-5-glutathionyl-6-hydroxy-5,6-dihydronaphthalene [cytosol]. (No4), encoded by GSTM1.
- 2.0276e-07 prot_P21266 [extracellular] + pmet_HMR_7080 [cytosol] => 1-nitro-5-glutathionyl-6-hydroxy-5,6-dihydronaphthalene [cytosol]. (No5), encoded by GSTM3.
- 2.0276e-07 prot_O14880 [extracellular] + pmet_HMR_7080 [cytosol] => 1-nitro-5-glutathionyl-6-hydroxy-5,6-dihydronaphthalene [cytosol]. (No6), encoded by MGST3.
- 2.0276e-07 prot_P78417 [extracellular] + pmet_HMR_7080 [cytosol] => 1-nitro-5-glutathionyl-6-hydroxy-5,6-dihydronaphthalene [cytosol]. (No7), encoded by GSTO1.
- 2.0276e-07 prot_Q03013 [extracellular] + pmet_HMR_7080 [cytosol] => 1-nitro-5-glutathionyl-6-hydroxy-5,6-dihydronaphthalene [cytosol]. (No8), encoded by GSTM4.
- 2.0276e-07 prot_O15217 [extracellular] + pmet_HMR_7080 [cytosol] => 1-nitro-5-glutathionyl-6-hydroxy-5,6-dihydronaphthalene [cytosol]. (No9), encoded by GSTA4.
- 2.0276e-07 prot_Q9Y2Q3 [extracellular] + pmet_HMR_7080 [cytosol] => 1-nitro-5-glutathionyl-6-hydroxy-5,6-dihydronaphthalene [cytosol]. (No10), encoded by GSTK1.
- 2.0276e-07 prot_P28161 [extracellular] + pmet_HMR_7080 [cytosol] => 1-nitro-5-glutathionyl-6-hydroxy-5,6-dihydronaphthalene [cytosol]. (No11), encoded by GSTM2.
- 2.0276e-07 prot_P08263 [extracellular] + pmet_HMR_7080 [cytosol] => 1-nitro-5-glutathionyl-6-hydroxy-5,6-dihydronaphthalene [cytosol]. (No12), encoded by GSTA1.
- 1-nitronaphthalene-7,8-oxide + GSH + H+ => pmet_HMR_7083 in the cytosol. (arm), encoded by MGST1 or GSTP1 or MGST2 or GSTM1 or GSTM3 or MGST3 or GSTO1 or GSTM4 or GSTA4 or GSTK1 or GSTM2 or GSTA1.
- 2.0276e-07 prot_P10620 [extracellular] + pmet_HMR_7083 [cytosol] => 1-nitro-7-hydroxy-8-glutathionyl-7,8-dihydronaphthalene [cytosol]. (No1), encoded by MGST1.
- 2.0276e-07 prot_P09211 [extracellular] + pmet_HMR_7083 [cytosol] => 1-nitro-7-hydroxy-8-glutathionyl-7,8-dihydronaphthalene [cytosol]. (No2), encoded by GSTP1.
- 2.0276e-07 prot_Q99735 [extracellular] + pmet_HMR_7083 [cytosol] => 1-nitro-7-hydroxy-8-glutathionyl-7,8-dihydronaphthalene [cytosol]. (No3), encoded by MGST2.
- 2.0276e-07 prot_P09488 [extracellular] + pmet_HMR_7083 [cytosol] => 1-nitro-7-hydroxy-8-glutathionyl-7,8-dihydronaphthalene [cytosol]. (No4), encoded by GSTM1.
- 2.0276e-07 prot_P21266 [extracellular] + pmet_HMR_7083 [cytosol] => 1-nitro-7-hydroxy-8-glutathionyl-7,8-dihydronaphthalene [cytosol]. (No5), encoded by GSTM3.
- 2.0276e-07 prot_O14880 [extracellular] + pmet_HMR_7083 [cytosol] => 1-nitro-7-hydroxy-8-glutathionyl-7,8-dihydronaphthalene [cytosol]. (No6), encoded by MGST3.
- 2.0276e-07 prot_P78417 [extracellular] + pmet_HMR_7083 [cytosol] => 1-nitro-7-hydroxy-8-glutathionyl-7,8-dihydronaphthalene [cytosol]. (No7), encoded by GSTO1.
- 2.0276e-07 prot_Q03013 [extracellular] + pmet_HMR_7083 [cytosol] => 1-nitro-7-hydroxy-8-glutathionyl-7,8-dihydronaphthalene [cytosol]. (No8), encoded by GSTM4.
- 2.0276e-07 prot_O15217 [extracellular] + pmet_HMR_7083 [cytosol] => 1-nitro-7-hydroxy-8-glutathionyl-7,8-dihydronaphthalene [cytosol]. (No9), encoded by GSTA4.
- 2.0276e-07 prot_Q9Y2Q3 [extracellular] + pmet_HMR_7083 [cytosol] => 1-nitro-7-hydroxy-8-glutathionyl-7,8-dihydronaphthalene [cytosol]. (No10), encoded by GSTK1.
- 2.0276e-07 prot_P28161 [extracellular] + pmet_HMR_7083 [cytosol] => 1-nitro-7-hydroxy-8-glutathionyl-7,8-dihydronaphthalene [cytosol]. (No11), encoded by GSTM2.
- 2.0276e-07 prot_P08263 [extracellular] + pmet_HMR_7083 [cytosol] => 1-nitro-7-hydroxy-8-glutathionyl-7,8-dihydronaphthalene [cytosol]. (No12), encoded by GSTA1.
- 1-nitronaphthalene-7,8-oxide + GSH + H+ => pmet_HMR_7084 in the cytosol. (arm), encoded by MGST1 or GSTP1 or MGST2 or GSTM1 or GSTM3 or MGST3 or GSTO1 or GSTM4 or GSTA4 or GSTK1 or GSTM2 or GSTA1.
- 2.0276e-07 prot_P10620 [extracellular] + pmet_HMR_7084 [cytosol] => 1-nitro-7-glutathionyl-8-hydroxy-7,8-dihydronaphthalene [cytosol]. (No1), encoded by MGST1.
- 2.0276e-07 prot_P09211 [extracellular] + pmet_HMR_7084 [cytosol] => 1-nitro-7-glutathionyl-8-hydroxy-7,8-dihydronaphthalene [cytosol]. (No2), encoded by GSTP1.
- 2.0276e-07 prot_Q99735 [extracellular] + pmet_HMR_7084 [cytosol] => 1-nitro-7-glutathionyl-8-hydroxy-7,8-dihydronaphthalene [cytosol]. (No3), encoded by MGST2.
- 2.0276e-07 prot_P09488 [extracellular] + pmet_HMR_7084 [cytosol] => 1-nitro-7-glutathionyl-8-hydroxy-7,8-dihydronaphthalene [cytosol]. (No4), encoded by GSTM1.
- 2.0276e-07 prot_P21266 [extracellular] + pmet_HMR_7084 [cytosol] => 1-nitro-7-glutathionyl-8-hydroxy-7,8-dihydronaphthalene [cytosol]. (No5), encoded by GSTM3.
- 2.0276e-07 prot_O14880 [extracellular] + pmet_HMR_7084 [cytosol] => 1-nitro-7-glutathionyl-8-hydroxy-7,8-dihydronaphthalene [cytosol]. (No6), encoded by MGST3.
- 2.0276e-07 prot_P78417 [extracellular] + pmet_HMR_7084 [cytosol] => 1-nitro-7-glutathionyl-8-hydroxy-7,8-dihydronaphthalene [cytosol]. (No7), encoded by GSTO1.
- 2.0276e-07 prot_Q03013 [extracellular] + pmet_HMR_7084 [cytosol] => 1-nitro-7-glutathionyl-8-hydroxy-7,8-dihydronaphthalene [cytosol]. (No8), encoded by GSTM4.
- 2.0276e-07 prot_O15217 [extracellular] + pmet_HMR_7084 [cytosol] => 1-nitro-7-glutathionyl-8-hydroxy-7,8-dihydronaphthalene [cytosol]. (No9), encoded by GSTA4.
- 2.0276e-07 prot_Q9Y2Q3 [extracellular] + pmet_HMR_7084 [cytosol] => 1-nitro-7-glutathionyl-8-hydroxy-7,8-dihydronaphthalene [cytosol]. (No10), encoded by GSTK1.

Subsystem: Metabolism of xenobiotics by cytochrome P450